Pathway: ABC transporters - Enterobacter hormaechei CAV1176
KEGG pathway ehm02010
Organism: Enterobacter hormaechei CAV1176 (Prokaryotes > Bacteria > Enterobacteria > Enterobacter)
Genes are placed on KEGG's reference pathway by orthology. The organism may not use every step.
Class: Environmental Information Processing > Membrane transport

The ATP-binding cassette (ABC) transporters form one of the largest known protein families, and are widespread in bacteria, archaea, and eukaryotes. They couple ATP hydrolysis to active transport of a wide variety of substrates such as ions, sugars, lipids, sterols, peptides, proteins, and drugs. The structure of a prokaryotic ABC transporter usually consists of three components; typically two integral membrane proteins each having six transmembrane segments, two peripheral proteins that bind and hydrolyze ATP, and a periplasmic (or lipoprotein) substrate-binding protein. Many of the genes for the three components form operons as in fact observed in many bacterial and archaeal genomes. On the other hand, in a typical eukaryotic ABC transporter, the membrane spanning protein and the ATP-binding protein are fused, forming a multi-domain protein with the membrane-spanning domain (MSD) and the nucleotide-binding domain (NBD).

[Interactions and regulation (reference wiring, genes placed by orthology)]
- Sulfate/Thiosulfate is linked to the complex of AB284_09595 [cysA] + cysW + AB284_09585 [cysU] + AB284_09580 [cysP] (relation type not given).
- Orthophosphate is linked to the complex of AB284_02555 [pstB] + pstA + pstC + AB284_02570 [pstS] (relation type not given).
- Molybdate/Tungstate is linked to the complex of AB284_14855 [wtpB] + AB284_14860 [wtpA] (relation type not given).
- Nitrate/Nitrite/Cyanate is linked to the complex of AB284_12795 [nrtC] + AB284_12790 [nrtB] + AB284_12785 [nrtA] (relation type not given).
- L-Lysine/L-Arginine/L-Ornithine is linked to the complex of AB284_09930 [argT]/AB284_14450 [argT] + AB284_09940 [hisQ] + AB284_09945 [hisM] + AB284_09950 [hisP] (relation type not given).
- L-Glutamine is linked to the complex of glnQ + glnP + glnH (relation type not given).
- Orthophosphoric monoester is linked to the complex of AB284_23260 [phnC] + AB284_23270 [phnE] + AB284_23265 [phnD] (relation type not given).
- L-Histidine is linked to the complex of AB284_09950 [hisP] + AB284_09940 [hisQ] + AB284_09945 [hisM] + AB284_09935 [hisJ] (relation type not given).
- Taurine is linked to the complex of tauB + AB284_20385 [tauC] + tauA (relation type not given).
- Alkanesulfonate is linked to the complex of ssuB + ssuC + AB284_17355 [ssuA] (relation type not given).
- L-Arginine is linked to the complex of AB284_17785 [artP] + AB284_17795 [artQ] + artM + AB284_17790 [artI] + AB284_17805 [artJ] (relation type not given).
- L-Glutamate/L-Aspartate is linked to the complex of artP + AB284_18860 [gltJ] + AB284_18865 [gltK] + AB284_18855 [gltI] (relation type not given).
- Spermidine/Putrescine is linked to the complex of potA + potB + potC + potD (relation type not given).
- Thiamine is linked to the complex of thiQ + thiP + tbpA (relation type not given).
- Molybdate is linked to the complex of AB284_18440 [modF] + modC + modB + modA/AB284_11255 [modA] (relation type not given).
- L-Cystine is linked to the complex of AB284_11500 [tcyC] + AB284_11495 [tcyB] + AB284_11485 [tcyA] (relation type not given).
- Putrescine is linked to the complex of AB284_17835 [potI] + potG + AB284_17850 [potF] + AB284_17840 [potH] (relation type not given).
- Maltose/Maltodextrin is linked to the complex of AB284_23910 [malK]/AB284_13360 [msmX] + malG + malF + malE (relation type not given).
- Betaine/Choline/L-Proline is linked to the complex of AB284_08320 [proV] + AB284_08315 [proW] + proX (relation type not given).
- Betaine/Choline/L-Proline is linked to the complex of AB284_10595 [opuA]/AB284_15030 [opuA] + AB284_10590 [opuBD] group (AB284_10590 [opuBD], AB284_10600 [opuBD], AB284_15015 [opuBD], AB284_15025 [opuBD]) + AB284_10585 [opuC]/AB284_15020 [opuC] (relation type not given).
- Galactose oligosaccharide/Cyclomaltodextrin/Maltodextrin is linked to AB284_23910 [malK]/AB284_13360 [msmX] (relation type not given).
- L-Valine/L-Leucine/L-Isoleucine is linked to the complex of livF/AB284_11850 [livF] + livG/AB284_11855 [livG] + livM/AB284_11860 [livM] + AB284_03620 [livH]/AB284_11865 [livH] + AB284_03595 [livK]/AB284_03615 [livK]/AB284_11870 [livK] (relation type not given).
- Melibiose/Raffinose/Isomaltotriose is linked to AB284_13360 [msmX] (relation type not given).
- Mannitol/D-Sorbitol is linked to AB284_23910 [malK]/AB284_13360 [msmX] (relation type not given).
- D-Methionine is linked to the complex of metN/AB284_15620 [metN] + AB284_15615 [metI]/AB284_20745 [metI] + metQ/AB284_01945 [metQ]/AB284_15610 [metQ] (relation type not given).
- Urea is linked to the complex of AB284_14335 [urtE]/AB284_18340 [urtE] + AB284_14340 [urtD] + AB284_14345 [urtC] + AB284_14350 [urtB] + AB284_14355 [urtA] (relation type not given).
- Sucrose/Maltose/alpha,alpha-Trehalose is linked to AB284_13360 [msmX] (relation type not given).
- Pectate/D-Galacturonate is linked to the complex of AB284_07540 [togA] + AB284_07545 [togN] + AB284_07550 [togM] + AB284_07535 [togB] (relation type not given).
- Oligopeptide is linked to the complex of AB284_12930 [oppF] + oppD + AB284_12920 [oppC] + oppB + AB284_12910 [oppA]/AB284_13405 [oppA]/AB284_17215 [oppA] (relation type not given).
- Dipeptide/Heme/5-Aminolevulinate is linked to the complex of dppF + dppD + AB284_24210 [dppC] + AB284_24215 [dppB] + AB284_13550 [dppA]/AB284_14415 [dppA]/AB284_24220 [dppA] (relation type not given).
- alpha,alpha-Trehalose/Maltose is linked to AB284_23910 [malK] (relation type not given).
- Glutathione is linked to the complex of AB284_17985 [gsiA] + AB284_17970 [gsiD] + AB284_17975 [gsiC] + AB284_17980 [gsiB] (relation type not given).
- Cellobiose is linked to AB284_13360 [msmX] (relation type not given).
- alpha-1,5-L-Arabinobiose/alpha-1,5-L-Arabinotriose/alpha-1,5-L-Arabinotetraose is linked to AB284_13360 [msmX] (relation type not given).
- Chitobiose is linked to AB284_13360 [msmX] (relation type not given).
- Phospholipid is linked to the complex of AB284_02215 [mlaF]/AB284_05355 [mlaF] + AB284_05360 [mlaE] + AB284_05370 [mlaC] + AB284_02210 [mlaD]/AB284_05365 [mlaD] + AB284_05375 [mlaB] (relation type not given).
- D-Glucose/D-Mannose is linked to AB284_13360 [msmX] (relation type not given).
- L-Arabinose is linked to the complex of araG + araH + AB284_11930 [araF] (relation type not given).
- Methyl beta-D-galactoside is linked to the complex of AB284_10510 [mglA] + mglC + AB284_10505 [mglB] (relation type not given).
- D-Xylose is linked to the complex of AB284_02975 [xylG] + AB284_02970 [xylH] + xylF (relation type not given).
- AI-2/D-Ribose/D-Xylose is linked to the complex of AB284_02675 [rbsA]/AB284_20040 [rbsA]/AB284_23375 [rbsA] + rbsC/AB284_20045 [rbsC]/AB284_23380 [rbsC] + AB284_02685 [rbsB]/AB284_20050 [rbsB]/AB284_23385 [rbsB] (relation type not given).
- D-Galactofuranose is linked to the complex of AB284_22705 [ytfQ] + AB284_22700 [ytfR] + AB284_22690 [ytfT]/AB284_22695 [ytfT] (relation type not given).
- D-Allose is linked to the complex of AB284_23350 [alsA] + AB284_23355 [alsC] + AB284_23345 [alsB] (relation type not given).
- D-Rhamnose is linked to the complex of AB284_04665 [rhaT] + AB284_04655 [rhaQ] + AB284_04660 [rhaP] + AB284_04670 [rhaS] (relation type not given).
- sn-Glycerol 3-phosphate is linked to the complex of ugpC + AB284_03650 [ugpE] + AB284_03645 [ugpA] + AB284_03640 [ugpB] (relation type not given).

[Genes]
- AB284_09580: thiosulfate transporter subunit [K02048]
- AB284_04745: sulfate transporter subunit [K23163]
- AB284_09585: sulfate/thiosulfate transporter subunit [K02046]
- cysW (AB284_09590): sulfate/thiosulfate transporter permease subunit [K02047]
- AB284_09595: sulfate/thiosulfate transporter subunit [K02045; EC 7.3.2.3]
- AB284_14860: ABC transporter substrate-binding protein [K15495]
- AB284_14855: sulfate ABC transporter permease [K15496]
- AB284_12785: NrtA [K15576]
- AB284_12790: nitrate ABC transporter permease [K15577]
- AB284_12795: nitrate ABC transporter ATP-binding protein [K15578; EC 7.3.2.4]
- tauA (AB284_20395): taurine ABC transporter substrate-binding protein [K15551]
- AB284_20385: taurine transporter subunit [K15552]
- tauB (AB284_20390): taurine transporter ATP-binding subunit [K10831; EC 7.6.2.7]
- AB284_17355: alkanesulfonate transporter substrate-binding subunit [K15553]
- ssuC (AB284_17365): alkanesulfonate transporter permease subunit [K15554]
- ssuB (AB284_17370): aliphatic sulfonates transport ATP-binding subunit [K15555; EC 7.6.2.14]
- AB284_11255: molybdenum ABC transporter substrate-binding protein [K02020]
- modA (AB284_18425): molybdate transporter [K02020]
- modB (AB284_18420): molybdate ABC transporter permease [K02018]
- modC (AB284_18415): molybdate transporter ATP-binding protein [K02017; EC 7.3.2.5]
- AB284_18440: molybdenum ABC transporter ATP-binding protein [K05776]
- tbpA (AB284_21410): thiamine ABC transporter substrate-binding protein [K02064]
- thiP (AB284_21415): thiamine ABC transporter permease [K02063]
- thiQ (AB284_21420): thiamine ABC transporter ATP-binding protein [K02062; EC 7.6.2.15]
- potD (AB284_16580): spermidine/putrescine ABC transporter substrate-binding protein [K11069]
- potC (AB284_16575): spermidine/putrescine ABC transporter permease [K11070]
- potB (AB284_16570): spermidine/putrescine ABC transporter permease [K11071]
- potA (AB284_16565): putrescine/spermidine ABC transporter ATPase [K11072; EC 7.6.2.11]
- AB284_17850: spermidine/putrescine ABC transporter substrate-binding protein [K11073]
- AB284_17835: spermidine/putrescine ABC transporter permease [K11074]
- AB284_17840: spermidine/putrescine ABC transporter permease [K11075]
- potG (AB284_17845): putrescine transporter ATP-binding subunit [K11076; EC 7.6.2.16]
- proX (AB284_08310): glycine/betaine ABC transporter substrate-binding protein [K02002]
- AB284_08315: glycine/betaine ABC transporter permease [K02001]
- AB284_08320: glycine/betaine ABC transporter ATP-binding protein [K02000; EC 7.6.2.9]
- AB284_10585: osmoprotectant uptake system substrate-binding protein [K05845]
- AB284_15020: glycine/betaine ABC transporter substrate-binding protein [K05845]
- AB284_10590: osmoprotectant uptake system permease [K05846]
- AB284_10600: osmoprotectant uptake system permease [K05846]
- AB284_15015: glycine/betaine ABC transporter permease [K05846]
- AB284_15025: choline ABC transporter permease [K05846]
- AB284_10595: ATP-binding protein [K05847; EC 7.6.2.9]
- AB284_15030: glycine/betaine ABC transporter ATP-binding protein [K05847; EC 7.6.2.9]
- malE (AB284_23915): sugar ABC transporter substrate-binding protein [K10108]
- malF (AB284_23920): maltose transporter membrane protein [K10109]
- malG (AB284_23925): maltose transporter permease [K10110]
- AB284_23910: maltose/maltodextrin transporter ATP-binding protein [K10111; EC 7.5.2.-]
- AB284_13360: sugar ABC transporter ATP-binding protein [K10112; EC 7.5.2.-]
- AB284_07535: sugar ABC transporter substrate-binding protein [K10192]
- AB284_07550: sugar ABC transporter permease [K10193]
- AB284_07545: sugar ABC transporter permease [K10194]
- AB284_07540: sugar ABC transporter ATP-binding protein [K10195]
- AB284_05370: ABC transporter substrate-binding protein [K07323]
- AB284_02210: organic solvent ABC transporter substrate-binding protein [K02067]
- AB284_05365: phospholipid ABC transporter substrate-binding protein [K02067]
- AB284_05360: ABC transporter permease [K02066]
- AB284_05375: phospholipid ABC transporter substrate-binding protein [K07122]
- AB284_02215: iron ABC transporter ATP-binding protein [K02065]
- AB284_05355: ABC transporter ATP-binding protein [K02065]
- AB284_02685: D-ribose transporter subunit RbsB [K10439]
- AB284_20050: LacI family transcriptional regulator [K10439]
- AB284_23385: transcriptional regulator [K10439]
- rbsC (AB284_02680): ribose ABC transporter permease [K10440]
- AB284_20045: ribose ABC transporter permease [K10440]
- AB284_23380: ribose ABC transporter permease [K10440]
- AB284_02675: sugar ABC transporter ATP-binding protein [K10441; EC 7.5.2.7]
- AB284_20040: D-ribose transporter ATP-binding protein [K10441; EC 7.5.2.7]
- AB284_23375: D-ribose transporter ATP-binding protein [K10441; EC 7.5.2.7]
- AB284_02670: D-ribose pyranase [K06726; EC 5.4.99.62]
- AB284_11930: sugar ABC transporter substrate-binding protein [K10537]
- araH (AB284_11940): L-arabinose transporter permease [K10538]
- araG (AB284_11935): L-arabinose transporter ATP-binding protein [K10539; EC 7.5.2.12]
- AB284_22705: sugar ABC transporter substrate-binding protein [K23508]
- AB284_22690: ABC transporter permease [K23509]
- AB284_22695: sugar ABC transporter permease [K23509]
- AB284_22700: sugar ABC transporter ATP-binding protein [K10820; EC 7.5.2.9]
- AB284_10505: sugar ABC transporter substrate-binding protein [K10540]
- mglC (AB284_10515): beta-methylgalactoside transporter permease [K10541]
- AB284_10510: sugar ABC transporter ATP-binding protein [K10542; EC 7.5.2.11]
- xylF (AB284_02980): D-xylose transporter subunit XylF [K10543]
- AB284_02970: sugar ABC transporter permease [K10544]
- AB284_02975: xylose transporter [K10545; EC 7.5.2.10]
- AB284_23345: D-allose transporter subunit [K10549]
- AB284_23355: D-allose transporter subunit [K10550]
- AB284_23350: D-allose transporter ATP-binding protein [K10551; EC 7.5.2.8]
- AB284_04670: ABC transporter substrate-binding protein [K10559]
- AB284_04660: branched-chain amino acid ABC transporter permease [K10560]
- AB284_04655: branched-chain amino acid ABC transporter permease [K10561]
- AB284_04665: hypothetical protein [K10562; EC 7.5.2.-]
- AB284_03640: glycerol-3-phosphate ABC transporter substrate-binding protein [K05813]
- AB284_03645: glycerol-3-phosphate transporter permease [K05814]
- AB284_03650: glycerol-3-phosphate transporter membrane protein [K05815]
- ugpC (AB284_03655): glycerol-3-phosphate transporter ATP-binding subunit [K05816; EC 7.6.2.10]
- AB284_02570: phosphate ABC transporter substrate-binding protein [K02040]
- pstC (AB284_02565): phosphate transporter permease subunit PstC [K02037]
- pstA (AB284_02560): phosphate transporter permease subunit PtsA [K02038]
- AB284_02555: phosphate ABC transporter ATP-binding protein [K02036; EC 7.3.2.1]
- AB284_23265: alkylphosphonate ABC transporter substrate-binding protein [K02044]
- AB284_23270: phosphonate ABC transporter permease [K02042]
- AB284_23260: phosphonate ABC transporter ATP-binding protein [K02041; EC 7.3.2.2]
- AB284_09930: histidine ABC transporter substrate-binding protein HisJ [K10013]
- AB284_14450: ABC transporter substrate-binding protein [K10013]
- AB284_09945: amino acid ABC transporter permease [K10015]
- AB284_09940: amino acid ABC transporter permease [K10016]
- AB284_09950: amino acid transporter [K10017; EC 7.4.2.1]
- AB284_09935: histidine ABC transporter substrate-binding protein HisJ [K10014]
- glnH (AB284_18170): glutamine ABC transporter substrate-bindnig protein [K10036]
- glnP (AB284_18175): glutamine ABC transporter permease [K10037]
- glnQ (AB284_18180): glutamine ABC transporter ATP-binding protein [K10038; EC 7.4.2.1]
- AB284_17805: arginine ABC transporter substrate-binding protein [K09996]
- AB284_17790: arginine ABC transporter substrate-binding protein [K09997]
- artM (AB284_17800): arginine transporter permease subunit ArtM [K09998]
- AB284_17795: arginine transporter permease subunit ArtQ [K09999]
- AB284_17785: arginine ABC transporter ATP-binding protein [K10000; EC 7.4.2.1]
- AB284_18855: amino acid transporter [K10001]
- AB284_18865: amino acid ABC transporter permease [K10002]
- AB284_18860: amino acid ABC transporter permease [K10003]
- artP (AB284_18870): arginine transporter ATP-binding subunit [K10004; EC 7.4.2.1]
- AB284_11485: cystine transporter subunit [K02424]
- AB284_11495: amino acid ABC transporter permease [K10009]
- AB284_11500: amino acid ABC transporter ATP-binding protein [K10010; EC 7.4.2.1]
- AB284_03595: leucine ABC transporter substrate-binding protein [K01999]
- AB284_03615: leucine ABC transporter substrate-binding protein [K01999]
- AB284_11870: amino acid ABC transporter substrate-binding protein [K01999]
- AB284_03620: branched-chain amino acid transporter permease subunit LivH [K01997]
- AB284_11865: branched-chain amino acid transporter permease subunit LivH [K01997]
- livM (AB284_03625): leucine/isoleucine/valine transporter permease subunit [K01998]
- AB284_11860: branched-chain amino acid ABC transporter permease [K01998]
- livG (AB284_03630): leucine/isoleucine/valine transporter ATP-binding subunit [K01995]
- AB284_11855: ABC transporter [K01995]
- livF (AB284_03635): leucine/isoleucine/valine transporter ATP-binding subunit [K01996]
- AB284_11850: ABC transporter ATP-binding protein [K01996]
- AB284_01945: membrane protein [K02073]
- AB284_15610: methionine ABC transporter substrate-binding protein [K02073]
- metQ (AB284_20750): DL-methionine transporter substrate-binding subunit [K02073]
- AB284_15615: methionine import system permease MetP [K02072]
- AB284_20745: DL-methionine transporter permease subunit [K02072]
- AB284_15620: methionine ABC transporter ATP-binding protein [K02071]
- metN (AB284_20740): DL-methionine transporter ATP-binding subunit [K02071]
- AB284_14355: branched-chain amino acid ABC transporter substrate-binding protein [K11959]
- AB284_14350: urea ABC transporter permease [K11960]
- AB284_14345: amino acid ABC transporter permease [K11961]
- AB284_14340: urea ABC transporter ATP-binding protein [K11962]
- AB284_14335: urea ABC transporter ATP-binding protein [K11963]
- AB284_18340: branched-chain amino acid ABC transporter ATP-binding protein [K11963]
- AB284_12910: peptide ABC transporter substrate-binding protein [K15580]
- AB284_13405: peptide ABC transporter substrate-binding protein [K15580]
- AB284_17215: peptide ABC transporter substrate-binding protein [K15580]
- oppB (AB284_12915): oligopeptide transporter permease [K15581]
- AB284_12920: peptide ABC transporter permease [K15582]
- oppD (AB284_12925): oligopeptide transporter ATP-binding component [K15583]
- AB284_12930: peptide ABC transporter ATP-binding protein [K10823]
- AB284_13550: peptide ABC transporter substrate-binding protein [K12368]
- AB284_14415: peptide ABC transporter substrate-binding protein [K12368]
- AB284_24220: peptide ABC transporter substrate-binding protein [K12368]
- AB284_24215: peptide transporter [K12369]
- AB284_24210: peptide transporter [K12370]
- dppD (AB284_24205): peptide ABC transporter ATP-binding protein [K12371]
- dppF (AB284_24200): peptide ABC transporter ATP-binding protein [K12372]
- AB284_13285: peptide ABC transporter substrate-binding protein [K19226]
- AB284_13280: peptide ABC transporter permease [K19227]
- AB284_13275: peptide ABC transporter permease [K19228]
- AB284_13270: peptide ABC transporter ATP-binding protein [K19229]
- AB284_13265: peptide ABC transporter ATP-binding protein [K19230]
- AB284_17980: glutathione ABC transporter substrate-binding protein [K13889]
- AB284_17975: glutathione ABC transporter permease [K13890]
- AB284_17970: glutathione ABC transporter permease [K13891]
- AB284_17985: glutathione ABC transporter ATP-binding protein [K13892]
- AB284_10390: antibiotic ABC transporter substrate-binding protein [K13893]

[Compounds on the reference map, across all species]
Orthophosphate; L-Glutamate; D-Glucose; Heme; Manganese; Glycine; Zinc cation; L-Alanine; L-Lysine; L-Aspartate; Glutathione; Sulfate; L-Arginine; L-Glutamine; L-Serine; Copper; L-Ornithine; L-Phenylalanine; Urea; Nitrite; Sucrose; sn-Glycerol 3-phosphate; D-Fructose; Oligopeptide; Dipeptide; Choline; Glycerol; Biotin; D-Ribose; L-Leucine; Putrescine; L-Histidine; myo-Inositol; N-Acetyl-D-glucosamine; L-Proline; L-Amino acid; D-Mannose; Cobalt ion; D-Xylose; L-Valine; Cellobiose; L-Threonine; Maltose; Adenosine; Lactose; Nitrate; Taurine; Riboflavin; L-Arabinose; HCO3-; Nickel; Inosine; Uridine; Spermidine; Thiosulfate; Deoxyguanosine; D-Galacturonate; Lipopolysaccharide; Thiamine; Xylitol; Guanosine; Mannitol; L-Isoleucine; 5-Aminolevulinate; Pectate; Cytidine; Carnitine; L-Cystine; Raffinose; Erythritol; Deoxyuridine; Deoxyadenosine; Betaine; D-Sorbitol; D-Methionine; Phospholipid; Deoxycytidine; Choline sulfate; Cyclomaltodextrin; alpha,alpha-Trehalose; Orthophosphoric monoester; Hydroxyproline; Inositol 1-phosphate; 4-Trimethylammoniobutanoate; 4-Amino-5-hydroxymethyl-2-methylpyrimidine; Sodium cation; Cyanate; D-Allose; Phthalate; Xylobiose; Bacitracin; Chitobiose; Nopaline; D-Rhamnose; Xanthosine; Lipoprotein; Maltotriose; Maltodextrin; Oleandomycin; Isomaltotriose; Digalacturonate; 2-Aminoethylphosphonate; Galactose oligosaccharide; Methyl beta-D-galactoside; (E)-4-(Trimethylammonio)but-2-enoate; Octopine; Ciprofloxacin; Melibiose; Deoxyinosine; Vitamin B12; Fe(III)hydroxamate; Fe(III)dicitrate; Fe-enterobactin; Molybdate; Norfloxacin; Capsular polysaccharide; Lipo-oligosaccharide; Teichoic acid; Hemine; Sparfloxacin; Moxifloxacin; Polymyxin B; Colistin sulfate; Fe2+; Fe3+; Alkanesulfonate; Coelichelin; AI-2; Mannopine; Nickel(2+); N-Formyl-4-amino-5-aminomethyl-2-methylpyrimidine; alpha-1,5-L-Arabinobiose; alpha-1,5-L-Arabinotriose; alpha-1,5-L-Arabinotetraose; Aldotetraouronic acid; Tungstate; D-Galactofuranose; S-Methyl-L-cysteine; Maltotetraose
